BPE_RA11 (Devlin-Moyer/macaw): pyrimidine deoxyribonucleotides de novo biosynthesis IV
Organism: an organism or community that the file does not name
5 reactions and 4 genes.

1. CDP reductase, EC 1.17.4.1
   CDP + Red-Thioredoxin => dCDP + Ox-Thioredoxin + H2O  (system)
   Genes: BP2983

2. dCDP kinase, EC 2.7.4.6
   ATP + dCDP => ADP + dCTP  (system)
   Genes: BP2202

3. thymidylate synthase;dTMP synthase;5,10-methylenetetrahydrofolate:dUMP C-methyltransferase, EC 2.1.1.45
   dUMP + (-)CH2H4folate => DIHYDROFOLATE-GLU-N + dTMP  (system)
   Genes: BP3154

4. thymidylate kinase;dTMP kinase, EC 2.7.4.12, 2.7.4.13, 2.7.4.9
   ATP + dTMP => ADP + dTDP  (system)
   Genes: BP1847

5. dTDP kinase, EC 2.7.4.6
   ATP + dTDP => ADP + dTTP  (system)
   Genes: BP2202

Genes: BP2202, BP1847, BP2983, BP3154